2775506928_genes (wtscott31/megasphaera-mjr8396c-gem): Reactions with no subsystem (part 2 of 3)
Organism: Megasphaera sp. MJR8396C
450 reactions and 84 genes.

reaction | equation | compartment | EC | gene rule | PMID
Ammonia transport via diffusion | NH3 [extracellular space] <=> NH3 [cytosol] | several | - | 2776383378 | -
glycolate transport via proton symport, reversible | H+ [extracellular space] + Glycolate [extracellular space] <=> H+ [cytosol] + Glycolate [cytosol] | several | - | 2776381490 or 2776383353 | -
glycolate transport via sodium symport (periplasm) | Na+ [extracellular space] + Glycolate [extracellular space] <=> Glycolate [cytosol] + Na+ [cytosol] | several | - | 2776381490 or 2776383353 | -
transport of glycolate [extraorganism-cytosol](secondary symport) | H+ [extracellular space] + Glycolate [periplasm] <=> H+ [cytosol] + Glycolate [cytosol] | several | - | 2776381490 or 2776383353 | -
Glycolate:NADP+ oxidoreductase | NADP + Glycolate <=> H+ + Glyoxalate + NADPH | cytosol | 1.1.1.26 | - | -
Glyoxylate:NADP+ oxidoreductase (CoA-oxalylating) | Glyoxalate + NADP + CoA <=> NADPH + Oxalyl-CoA | cytosol | 1.2.1.17 | - | -
oxalyl-CoA carboxy-lyase (formyl-CoA-forming) | H+ + Oxalyl-CoA => CO2 + Formyl-CoA | cytosol | 4.1.1.8 | - | -
N-Acetyl-D-glucosamine transport via PEP:Pyr PTS | Phosphoenolpyruvate [cytosol] + N-Acetyl-D-glucosamine [extracellular space] => Pyruvate [cytosol] + N-Acetyl-D-glucosamine 6-phosphate [cytosol] | several | - | 2776381250 or 2776381281 | -
D-alanine transport via proton symport | H+ [extracellular space] + D-Alanine [extracellular space] <=> H+ [cytosol] + D-Alanine [cytosol] | several | 2.A.3.1.- | 2776381416 | -
D-Alanine-Sodium symporter | Na+ [extracellular space] + D-Alanine [extracellular space] <=> D-Alanine [cytosol] + Na+ [cytosol] | several | - | 2776381416 | -
D-fructose transport via PEP:Pyr PTS | Phosphoenolpyruvate [cytosol] + D-Fructose [extracellular space] => Pyruvate [cytosol] + D-fructose-1-phosphate [cytosol] | several | - | 2776381949 or 2776381951 | -
rxn12188 | H2O + D-fructose-1-phosphate => Phosphate + D-Fructose | cytosol | 3.1.3.68 | - | -
D-fructose transport in via proton symport | H+ [extracellular space] + D-Fructose [extracellular space] <=> H+ [cytosol] + D-Fructose [cytosol] | several | - | - | -
D-Glucitol:NAD+ 2-oxidoreductase | NAD + Sorbitol <=> H+ + NADH + D-Fructose | cytosol | 1.1.1.14 | - | -
ATP:D-fructose 6-phosphotransferase | ATP + D-Fructose => H+ + ADP + 6-O-phosphonato-beta-D-fructofuranose | cytosol | 2.7.1.1, 2.7.1.2 | - | -
Proline-specific permease | H+ [extracellular space] + GABA [extracellular space] <=> H+ [cytosol] + GABA [cytosol] | several | - | 2776381416 or 2776382118 or 2776382476 | -
transport of 4-aminobutyrate [extraorganism-cytosol](secondary symport) | H+ [extracellular space] + GABA [periplasm] <=> H+ [cytosol] + GABA [cytosol] | several | - | 2776381416 or 2776382118 or 2776382476 | -
D-galactose transport in via proton symport | H+ [extracellular space] + Galactose [extracellular space] <=> H+ [cytosol] + Galactose [cytosol] | several | - | 2776382347 | -
D-glucosamine transport via PEP:Pyr PTS | Phosphoenolpyruvate [cytosol] + GLUM [extracellular space] => Pyruvate [cytosol] + D-Glucosamine phosphate [cytosol] | several | - | 2776381250 or 2776381281 | -
D-glucarate transport via proton symport, reversible | H+ [extracellular space] + D-Glucarate [extracellular space] <=> H+ [cytosol] + D-Glucarate [cytosol] | several | 2.A.3.1.- | 2776383376 | -
glycine transport in/out via proton symport | H+ [extracellular space] + Glycine [extracellular space] <=> H+ [cytosol] + Glycine [cytosol] | several | 2.A.3.1.- | 2776381416 or 2776382311 or 2776382347 or 2776382437 | -
glycine transport in via sodium symport (periplasm) | Na+ [extracellular space] + Glycine [extracellular space] <=> Glycine [cytosol] + Na+ [cytosol] | several | - | 2776381416 or 2776382311 or 2776382347 or 2776382437 | -
glycine oxidase | O2 + Glycine => H+ + H2O2 + Iminoglycine | cytosol | 1.4.3.3, 1.4.3.19 | - | -
glycine:oxygen oxidoreductase (deaminating) | H2O + O2 + Glycine => H2O2 + Glyoxalate + NH3 | cytosol | 1.4.3.3, 1.4.3.19 | - | -
Myo-inositol transporter 1 | H+ [extracellular space] + L-Inositol [extracellular space] <=> H+ [cytosol] + L-Inositol [cytosol] | several | - | - | -
Na+/myo-inositol symporter (periplasm) | Na+ [extracellular space] + L-Inositol [extracellular space] <=> Na+ [cytosol] + L-Inositol [cytosol] | several | - | - | -
potassium irreversible transport via proton symporter | H+ [cytosol] + K+ [extracellular space] <=> H+ [extracellular space] + K+ [cytosol] | several | 2.A.37.-.- | 2776381606 or 2776382837 or 2776382838 | -
maltose transport via PEP:Pyr PTS | Phosphoenolpyruvate [cytosol] + Maltose [extracellular space] => Pyruvate [cytosol] + maltose-6-phosphate [cytosol] | several | - | 2776381250 or 2776381281 | -
mannitol transport via PEP:Pyr PTS | Phosphoenolpyruvate [cytosol] + D-Mannitol [extracellular space] => Pyruvate [cytosol] + D-mannitol-1-phosphate [cytosol] | several | - | 2776381357 | -
Na(+)-transporting ATPase | H2O [cytosol] + ATP [cytosol] + Na+ [cytosol] => Phosphate [cytosol] + H+ [cytosol] + ADP [cytosol] + Na+ [extracellular space] | several | 3.6.3.7, 7.2.2.1, 7.2.2.3 | 2776381754 or 2776382210 or 2776382212 or 2776382307 or 2776382649 or 2776382652 or 2776383247 | -
L-rhamnose transport via proton symport | H+ [extracellular space] + L-Rhamnose [extracellular space] <=> H+ [cytosol] + L-Rhamnose [cytosol] | several | - | 2776382300 or 2776382301 | -
D-sorbitol transport in via proton symport | H+ [extracellular space] + Sorbitol [extracellular space] <=> H+ [cytosol] + Sorbitol [cytosol] | several | - | 2776382347 | -
D-serine transport via proton symport | H+ [extracellular space] + D-Serine [extracellular space] <=> H+ [cytosol] + D-Serine [cytosol] | several | 2.A.3.1.- | 2776381416 | -
sucrose transport via PEP:Pyr PTS | Phosphoenolpyruvate [cytosol] + Sucrose [extracellular space] => Pyruvate [cytosol] + 6-Phosphosucrose [cytosol] | several | - | 2776382740 | -
L-tryptophan transport in via proton symport | H+ [extracellular space] + L-Tryptophan [extracellular space] <=> H+ [cytosol] + L-Tryptophan [cytosol] | several | 2.A.3.1.- | 2776381416 or 2776382118 | -
D-xylose transport in via proton symport | H+ [extracellular space] + Xylose [extracellular space] <=> H+ [cytosol] + Xylose [cytosol] | several | - | 2776381905 | -
L-alanine transport via ABC system (periplasm) | H2O [cytosol] + ATP [cytosol] + L-Alanine [extracellular space] => Phosphate [cytosol] + H+ [cytosol] + ADP [cytosol] + L-Alanine [cytosol] | several | 3.6.3.22 | 2776382055 or 2776382222 or 2776382719 | -
D-lactate transport via proton symport (periplasm) | H+ [extracellular space] + D-Lactate [extracellular space] <=> H+ [cytosol] + D-Lactate [cytosol] | several | - | 2776381490 or 2776383353 | -
transport of d-lactate [extraorganism-cytosol](secondary symport) | H+ [extracellular space] + D-Lactate [periplasm] <=> H+ [cytosol] + D-Lactate [cytosol] | several | - | 2776381490 or 2776383353 | -
Fructose transport via PEP:Pyr PTS (f6p generating) (periplasm) | Phosphoenolpyruvate [cytosol] + D-Fructose [extracellular space] => Pyruvate [cytosol] + D-fructose-6-phosphate [cytosol] | several | - | 2776381949 or 2776381951 | -
D-galactonate transport via proton symport (periplasm) | H+ [extracellular space] + D-Galactonate [extracellular space] <=> H+ [cytosol] + D-Galactonate [cytosol] | several | - | 2776381918 or 2776383376 | -
Mercury (Hg+2) ABC transporter (periplasm) | H2O [cytosol] + ATP [cytosol] + Hg2+ [cytosol] => Phosphate [cytosol] + H+ [cytosol] + ADP [cytosol] + Hg2+ [extracellular space] | several | - | 2776381937 or 2776383047 or 2776383343 | -
L-idonate transport via proton symport, reversible (periplasm) | H+ [extracellular space] + L-Idonate [extracellular space] <=> H+ [cytosol] + L-Idonate [cytosol] | several | 3.6.3.- | 2776382232 | -
K(+)-importing ATPase | H2O [cytosol] + ATP [cytosol] + K+ [extracellular space] => Phosphate [cytosol] + H+ [cytosol] + ADP [cytosol] + K+ [cytosol] | several | 3.6.3.10, 3.6.3.12, 7.2.2.d | 2776382649 or 2776382652 | -
maltotetraose transport via ABC system (periplasm) | H2O [cytosol] + ATP [cytosol] + Maltotetraose [extracellular space] => Phosphate [cytosol] + H+ [cytosol] + ADP [cytosol] + Maltotetraose [cytosol] | several | 3.6.3.18, 7.5.2.1 | 2776383108 | -
magnesium (Mg+2) transport in/out via proton antiport (periplasm) | 2 H+ [cytosol] + Mg [extracellular space] <=> 2 H+ [extracellular space] + Mg [cytosol] | several | - | 2776381231 | -
Mg2+-importing ATPase | H2O [cytosol] + ATP [cytosol] + Mg [extracellular space] => Phosphate [cytosol] + H+ [cytosol] + ADP [cytosol] + Mg [cytosol] | several | 3.6.3.2, 7.2.2.m | 2776382649 or 2776382652 | -
maltose transport in via proton symport | Maltose [extracellular space] + H+ [extracellular space] <=> H+ [cytosol] + Maltose [cytosol] | several | - | 2776383005 or 2776383108 | -
S-adenosylmethionine permease SAM3 | H+ [extracellular space] + S-Adenosyl-L-methionine [extracellular space] <=> H+ [cytosol] + S-Adenosyl-L-methionine [cytosol] | several | - | 2776382118 | -
coproporphyrinogen-III:S-adenosyl-L-methionine oxidoreductase(decarboxylating) | 2 S-Adenosyl-L-methionine + CoproporphyrinogenIII => 2 CO2 + 2 L-Methionine + 2 5'-Deoxyadenosine + ProtoporphyrinogenIX | cytosol | 1.3.98.3 | - | -
L-methionine transport out via proton antiport | L-Methionine [cytosol] + H+ [extracellular space] => H+ [cytosol] + L-Methionine [extracellular space] | several | - | 2776382118 or 2776383407 | -
nonpolar-amino-acid-transporting ATPase | H2O [cytosol] + ATP [cytosol] + L-Methionine [extracellular space] => Phosphate [cytosol] + H+ [cytosol] + ADP [cytosol] + L-Methionine [cytosol] | several | 3.6.3.22 | 2776381338 or 2776382237 or 2776382729 | -
L-methionine reversible transport via proton symport | H+ [extracellular space] + L-Methionine [extracellular space] <=> H+ [cytosol] + L-Methionine [cytosol] | several | - | 2776382118 or 2776383407 | -
5-deoxyadenosine phosphorylase | Phosphate + 5'-Deoxyadenosine => Adenine + 5-Deoxyribose-1-phosphate | cytosol | 2.4.2.28 | - | -
Methylthioadenosine methylthioribohydrolase | H2O + 5-Methylthioadenosine <=> Adenine + 5-Methylthio-D-ribose | cytosol | 3.2.2.9 | - | -
5-Methylthio-D-ribose transport in/out via proton symport | H+ [extracellular space] + 5-Methylthio-D-ribose [extracellular space] <=> H+ [cytosol] + 5-Methylthio-D-ribose [cytosol] | several | - | - | -
S-adenosylmethione:2-demthylmenaquinole methyltransferase (menaquinone 8) | S-Adenosyl-L-methionine + 2-Demethylmenaquinol 8 => H+ + S-Adenosyl-homocysteine + Menaquinol 8 | cytosol | 2.1.1.163 | - | -
precorrin-6Y C5,15-methyltransferase (decarboxylating) | 2 S-Adenosyl-L-methionine + Cobalt-precorrin 6B <=> H+ + CO2 + 2 S-Adenosyl-homocysteine + Cobalt-precorrin 8 | cytosol | 2.1.1.132 | - | -
S-Adenosyl-L-methionine:1-precorrin-6Y C5,15-methyltransferase (C-12-decarboxylating) | 2 S-Adenosyl-L-methionine + Precorrin 6B <=> 2 H+ + CO2 + 2 S-Adenosyl-homocysteine + Precorrin 8 | cytosol | 2.1.1.132 | - | -
Precorrin 8X 11,12-methylmutase | 3 H+ + Precorrin 8 <=> Hydrogenobyrinate | cytosol | 5.4.99.61 | - | -
precorrin-8X methylmutase | Cobalt-precorrin 8 => Cobyrinate | cytosol | 5.4.99.61 | - | -
Cobalt-precorrin-2 C(20)-methyltransferase | S-Adenosyl-L-methionine + Cobalt-precorrin 2 => H+ + S-Adenosyl-homocysteine + Cobalt-precorrin 3 | cytosol | 2.1.1.151 | - | -
cobalt-precorrin-4 methyltransferase | S-Adenosyl-L-methionine + Cobalt-precorrin 4 => H+ + S-Adenosyl-homocysteine + Cobalt-precorrin 5 | cytosol | 2.1.1.133 | - | -
S-adenosyl-L-methionine:precorrin-7 C15-methyltransferase (C-12-decarboxylating) | S-Adenosyl-L-methionine + Cobalt-precorrin 7 => H+ + S-Adenosyl-homocysteine + Cobalt-precorrin 8 | cytosol | 2.1.1.196 | - | -
Lead (Pb+2) ABC transporter | H2O [cytosol] + ATP [cytosol] + Pb [cytosol] => Phosphate [cytosol] + H+ [cytosol] + ADP [cytosol] + Pb [extracellular space] | several | - | 2776381937 or 2776383047 or 2776383343 | -
H+/K+ gastric/non-gastric P-ATPase and ABC ATPase | H2O [cytosol] + ATP [cytosol] + K+ [extracellular space] => Phosphate [cytosol] + ADP [cytosol] + H+ [extracellular space] + K+ [cytosol] | several | - | 2776382649 or 2776382652 | -
Na+/K+-exchanging ATPase | H2O [cytosol] + ATP [cytosol] + Na+ [cytosol] + K+ [extracellular space] => Phosphate [cytosol] + H+ [cytosol] + ADP [cytosol] + Na+ [extracellular space] + K+ [cytosol] | several | - | 2776382649 or 2776382652 | -
potassium sodium antiporter | Na+ [extracellular space] + K+ [cytosol] <=> Na+ [cytosol] + K+ [extracellular space] | several | - | 2776381606 or 2776382837 or 2776382838 | -
L-arabinose transport via ABC system | H2O [cytosol] + ATP [cytosol] + D-Arabinose [extracellular space] => Phosphate [cytosol] + H+ [cytosol] + ADP [cytosol] + D-Arabinose [cytosol] | several | - | - | -
D-Arabinose transport via proton symport | H+ [extracellular space] + D-Arabinose [extracellular space] <=> H+ [cytosol] + D-Arabinose [cytosol] | several | - | 2776382347 | -
ATP phosphohydrolase (polar-amino-acid-importing) | H2O [cytosol] + ATP [cytosol] + Glycine [extracellular space] => Phosphate [cytosol] + H+ [cytosol] + ADP [cytosol] + Glycine [cytosol] | several | 3.6.3.21 | 2776382775 | -
ATP phosphohydrolase (polar-amino-acid-importing) | H2O [cytosol] + ATP [cytosol] + L-Serine [extracellular space] => Phosphate [cytosol] + H+ [cytosol] + ADP [cytosol] + L-Serine [cytosol] | several | 3.6.3.21 | 2776382055 or 2776382222 or 2776382719 | -
rxn11140 | H2O [cytosol] + ATP [cytosol] + Maltodextrin [extracellular space] => Phosphate [cytosol] + H+ [cytosol] + ADP [cytosol] + Maltodextrin [cytosol] | several | - | 2776383108 | -
transport of lactate [extraorganism-cytosol](secondary symport) | H+ [extracellular space] + L-Lactate [periplasm] <=> H+ [cytosol] + L-Lactate [cytosol] | several | - | 2776381490 or 2776383353 | -
L-lactate reversible transport via proton symport | H+ [extracellular space] + L-Lactate [extracellular space] <=> H+ [cytosol] + L-Lactate [cytosol] | several | - | 2776381490 or 2776383353 | -
L-lactate transport out via proton antiport | L-Lactate [cytosol] + H+ [extracellular space] => H+ [cytosol] + L-Lactate [extracellular space] | several | - | 2776381490 or 2776383353 | -
transport of benzoate [periplasm-cytosol](secondary symport) irreversible | H+ [extracellular space] + Benzoate [extracellular space] <=> H+ [cytosol] + Benzoate [cytosol] | several | - | 2776382613 | -
transport of l-tyrosine [extraorganism-cytosol](secondary symport) | H+ [extracellular space] + L-Tyrosine [periplasm] <=> H+ [cytosol] + L-Tyrosine [cytosol] | several | - | 2776381416 or 2776382118 | -
TYRt6 | H+ [extracellular space] + L-Tyrosine [extracellular space] <=> H+ [cytosol] + L-Tyrosine [cytosol] | several | 2.A.3.1.- | 2776381416 or 2776382118 | -
L-tyrosine transport in via proton antiport (vacuolar) | L-Tyrosine [cytosol] + H+ [extracellular space] => H+ [cytosol] + L-Tyrosine [extracellular space] | several | - | 2776381416 or 2776382118 | -
transport of fe+2 [extraorganism-cytosol](secondary symport) | H+ [extracellular space] + Fe2+ [periplasm] => H+ [cytosol] + Fe2+ [cytosol] | several | - | 2776381231 | -
Transport of Fe2+ | H+ [extracellular space] + Fe2+ [extracellular space] <=> H+ [cytosol] + Fe2+ [cytosol] | several | - | 2776381231 | -
iron (Fe+2) transport out via proton antiport (periplasm) | H+ [extracellular space] + Fe2+ [cytosol] => H+ [cytosol] + Fe2+ [extracellular space] | several | - | 2776381231 | -
iron (II) transport via ABC system | H2O [cytosol] + ATP [cytosol] + Fe2+ [extracellular space] => Phosphate [cytosol] + H+ [cytosol] + ADP [cytosol] + Fe2+ [cytosol] | several | - | 2776381539 or 2776381937 or 2776382606 or 2776383047 | -
S-Adenosyl-L-methionine:uroporphyrin-III C-methyltransferase | Fe2+ + Sirohydrochlorin => 2 H+ + Siroheme | cytosol | 4.99.1.4 | - | -
Glycerol transport via proton symport | H+ [extracellular space] + Glycerol [extracellular space] => H+ [cytosol] + Glycerol [cytosol] | several | - | - | -
Xylitol transport via proton symport | H+ [extracellular space] + Xylitol [extracellular space] <=> H+ [cytosol] + Xylitol [cytosol] | several | - | 2776382347 | -
Xylitol:NAD+ 2-oxidoreductase (D-xylulose-forming) | NAD + Xylitol <=> H+ + NADH + D-Lyxulose | cytosol | 1.1.1.9 | - | -
Taurine transport via proton symport | H+ [extracellular space] + Taurine [extracellular space] <=> H+ [cytosol] + Taurine [cytosol] | several | - | 2776381918 | -
Itaconate transport via proton symport | 2 H+ [extracellular space] + Itaconate [extracellular space] <=> 2 H+ [cytosol] + Itaconate [cytosol] | several | - | 2776381918 or 2776382613 | -
Mannitol transport via proton symport | H+ [extracellular space] + D-Mannitol [extracellular space] <=> H+ [cytosol] + D-Mannitol [cytosol] | several | - | 2776382347 | -
Agmatine transport via proton antiport | Agmatine [cytosol] + 2 H+ [extracellular space] => 2 H+ [cytosol] + Agmatine [extracellular space] | several | - | 2776382511 | -
Cellobiose transport via proton symport | H+ [extracellular space] + CELB [extracellular space] <=> H+ [cytosol] + CELB [cytosol] | several | - | 2776383199 | -
Oxalate transport via proton symport | 2 H+ [extracellular space] + Oxalate [extracellular space] <=> 2 H+ [cytosol] + Oxalate [cytosol] | several | - | 2776381954 | -
oxalate formate antiporter | Formate [cytosol] + H+ [extracellular space] + Oxalate [extracellular space] <=> H+ [cytosol] + Oxalate [cytosol] + Formate [extracellular space] | several | - | 2776381954 | -
formate transport in via proton symport | H+ [extracellular space] + Formate [extracellular space] <=> H+ [cytosol] + Formate [cytosol] | several | - | 2776381954 | -
formate transport out via proton antiport | Formate [cytosol] + H+ [extracellular space] => H+ [cytosol] + Formate [extracellular space] | several | - | 2776381954 | -
5-formaminoimidazole-4-carboxamide-1-beta-D-ribofuranosyl 5'-monophosphate synthetase | ATP + Formate + AICAR => Phosphate + ADP + FAICAR | cytosol | 6.3.4.-, 6.3.4.23 | - | -
IMP 1,2-hydrolase (decyclizing) | H2O + IMP <=> FAICAR | cytosol | 2.1.2.3, 3.5.4.10 | - | -
formamidopyrimidine nucleoside triphosphate amidohydrolase | H2O + Formamidopyrimidine nucleoside triphosphate <=> H+ + Formate + 2,5-Diaminopyrimidine nucleoside triphosphate | cytosol | 3.5.4.16 | - | -
2,5-Diaminopyrimidine nucleoside triphosphate mutase | 2,5-Diaminopyrimidine nucleoside triphosphate <=> 2,5-Diamino-6-(5'-triphosphoryl-3',4'-trihydroxy-2'-oxopentyl)- amino-4-oxopyrimidine | cytosol | 3.5.4.16 | - | -
2-Amino-4-hydroxy-6-(erythro-1,2,3-trihydroxypropyl) dihydropteridine triphosphate hydrolase | 2,5-Diamino-6-(5'-triphosphoryl-3',4'-trihydroxy-2'-oxopentyl)- amino-4-oxopyrimidine => H2O + 7,8-Dihydroneopterin 3'-triphosphate | cytosol | 3.5.4.16 | - | -
2-Amino-4-hydroxy-6-(erythro-1,2,3-trihydroxypropyl) dihydropteridine triphosphate phosphohydrolase (alkaline optimum) | 3 H2O + 7,8-Dihydroneopterin 3'-triphosphate => 3 Phosphate + 2 H+ + Dihydroneopterin | cytosol | 3.1.3.1 | - | -
2-amino-4-hydroxy-6-(D-erythro-1,2,3-trihydroxypropyl)-7,8-dihydropteridine glycolaldehyde-lyase | Dihydroneopterin => Glycolaldehyde + 6-hydroxymethyl dihydropterin | cytosol | 4.1.2.25 | - | -
NADH-Ubiquinone Oxidoreductase (Na+ translocating) | H+ [cytosol] + NADH [cytosol] + 2 Na+ [cytosol] + Ubiquinone-8 [cytosol] => NAD [cytosol] + 2 Na+ [extracellular space] + Ubiquinol-8 [cytosol] | several | - | 2776381223 or 2776381389 or 2776381527 or 2776381606 or 2776382143 or 2776382239 or 2776382268 or 2776382437 or 2776382476 or 2776382976 | -
4-Aminobutyrate transport via ABC system | H2O [cytosol] + ATP [cytosol] + GABA [extracellular space] => Phosphate [cytosol] + H+ [cytosol] + ADP [cytosol] + GABA [cytosol] | several | - | 2776383108 | -
D-mannose transport via ABC system | H2O [cytosol] + ATP [cytosol] + D-Mannose [extracellular space] => Phosphate [cytosol] + H+ [cytosol] + ADP [cytosol] + D-Mannose [cytosol] | several | - | 2776382302 or 2776382303 | -
D-mannitol transport via ABC system | H2O [cytosol] + ATP [cytosol] + D-Mannitol [extracellular space] => Phosphate [cytosol] + H+ [cytosol] + ADP [cytosol] + D-Mannitol [cytosol] | several | - | 2776383108 | -
TRANS-RXNAVI-26716.ce | GTP [cytosol] + H+ [extracellular space] => H+ [cytosol] + GTP [extracellular space] | several | - | 2776381788 | -
Deoxycholate transporter | H+ [cytosol] + Deoxycholate [cytosol] <=> H+ [extracellular space] + Deoxycholate [extracellular space] | several | - | 2776381660 or 2776382868 | -
folate ABC transporter | H2O [cytosol] + ATP [cytosol] + Folate [extracellular space] => Phosphate [cytosol] + H+ [cytosol] + ADP [cytosol] + Folate [cytosol] | several | - | 2776381567 or 2776381568 or 2776381569 | -
putative sulfoquinovose transporter | H+ [extracellular space] + 6-deoxy-6-sulfo-D-glucopyranose [extracellular space] <=> H+ [cytosol] + 6-deoxy-6-sulfo-D-glucopyranose [cytosol] | several | - | 2776381905 | -
DHPS transporter | H+ [extracellular space] + (S)-2,3-Dihydroxypropane-1-sulfonate-e0 [extracellular space] <=> H+ [cytosol] + (S)-2,3-Dihydroxypropane-1-sulfonate-c0 [cytosol] | several | - | 2776381905 | -
H2Ot5 | H2O [extracellular space] <=> H2O [cytosol] | several | - | - | -
CO2 transporter via diffusion | CO2 [extracellular space] <=> CO2 [cytosol] | several | - | - | -
O2 transport via diffusion | O2 [extracellular space] <=> O2 [cytosol] | several | - | - | -
propionate transp or t in via proton symp or t | H+ [extracellular space] + Propionate [extracellular space] <=> H+ [cytosol] + Propionate [cytosol] | several | 2.A.20.-.- | - | -
Urea transport via facilitate diffusion | Urea [extracellular space] <=> Urea [cytosol] | several | - | - | -
(R)-Propane-1,2-diol transport via diffusion (extracellular to periplasm) | (R)-1,2-Propanediol [cytosol] <=> (R)-1,2-Propanediol [extracellular space] | several | - | - | -
(S)-Propane-1,2-diol transport via diffusion (extracellular to periplasm) | 1,2-Propanediol [cytosol] <=> 1,2-Propanediol [extracellular space] | several | - | - | -
Cyanide transport via diffusion (extracellular to periplasm) | HCN [cytosol] <=> HCN [extracellular space] | several | - | - | -
Dimethyl sulfoxide transport via diffusion (extracellular to periplasm) | DMSO [cytosol] <=> DMSO [extracellular space] | several | - | - | -
Dimethyl sulfide transport via diffusion (extracellular to periplasm) | Methyl sulfide [cytosol] <=> Methyl sulfide [extracellular space] | several | - | - | -
ethanol transport via diffusion (extracellular to periplasm) | Ethanol [cytosol] <=> Ethanol [extracellular space] | several | - | - | -
Glyceraldehyde transport via diffusion (extracellular to periplasm) | D-Glyceraldehyde [cytosol] <=> D-Glyceraldehyde [extracellular space] | several | - | - | -
hydrogen peroxide transport via diffusion (external) | H2O2 [cytosol] <=> H2O2 [extracellular space] | several | - | - | -
hydrogen transport via diffusion (extracellular to periplasm) | H2 [cytosol] <=> H2 [extracellular space] | several | - | - | -
Indole transport via diffusion (extracellular to periplasm) | indol [cytosol] <=> indol [extracellular space] | several | - | - | -
molybdate transport via diffusion (extracellular to periplasm) | Molybdate [cytosol] <=> Molybdate [extracellular space] | several | - | - | -
nitrious oxide transport via diffusion (extracellular to periplasm) | Nitrous oxide [cytosol] <=> Nitrous oxide [extracellular space] | several | - | - | -
nitric oxide transport via diffusion (extracellular to periplasm) | NO [cytosol] <=> NO [extracellular space] | several | - | - | -
propanal transport via diffusion (extracellular to periplasm) | Propanal [cytosol] <=> Propanal [extracellular space] | several | - | - | -
Trimethylamine N-oxide transport via diffusion (extracellular to periplasm) | (CH3)3NO [cytosol] <=> (CH3)3NO [extracellular space] | several | - | - | -
Methanethiol Transport | MTTL [extracellular space] <=> MTTL [cytosol] | several | - | - | -
Methane Transport | Methane [extracellular space] <=> Methane [cytosol] | several | - | - | -
CO transporter via diffusion | H+ [extracellular space] + CO [cytosol] <=> H+ [cytosol] + CO [extracellular space] | several | - | - | -
Methanol diffusion | Methanol [extracellular space] <=> Methanol [cytosol] | several | - | - | -
methanol:NAD+ oxidoreductase | NAD + Methanol <=> H+ + NADH + Formaldehyde | cytosol | 1.1.1.244 | - | -
formaldehyde transport via diffusion (extracellular to periplasm) | Formaldehyde [cytosol] <=> Formaldehyde [extracellular space] | several | - | - | -
Nitrogen exchange, diffusion | N2 [extracellular space] <=> N2 [cytosol] | several | - | - | -
Ex16 | hn [extracellular space] <=> hn [cytosol] | several | - | - | -
TrnRxn_cpd03662 | n-Butanol [cytosol] <=> n-Butanol [extracellular space] | several | - | - | -
Acetone diffusion | Acetone [cytosol] <=> Acetone [extracellular space] | several | - | - | -
rxn90023_c0 | 1,3-Propanediol [cytosol] <=> 1,3-Propanediol [extracellular space] | several | - | - | -
skatole diffusion | Skatole [extracellular space] <=> Skatole [cytosol] | several | - | - | -
Butyrate transport via proton symport, reversible | H+ [extracellular space] + Butyrate [extracellular space] <=> H+ [cytosol] + Butyrate [cytosol] | several | - | - | -
ATP:NAD+ 2'-phosphotransferase | ATP + NAD => H+ + ADP + NADP | cytosol | 2.7.1.23 | - | -
ATP:dephospho-CoA 3'-phosphotransferase | ATP + Dephospho-CoA => H+ + ADP + CoA | cytosol | 2.7.1.24 | - | -
carbonate hydro-lyase (carbon-dioxide-forming) | H+ + H2CO3 <=> H2O + CO2 | cytosol | 4.2.1.1 | - | -
acetyl-CoA:oxaloacetate C-acetyltransferase (thioester-hydrolysing) | H2O + Acetyl-CoA + Oxaloacetate => H+ + CoA + Citrate | cytosol | 2.3.3.3, 2.3.3.16, 2.3.3.1 | - | -
GTP 7,8-8,9-dihydrolase | H2O + GTP => 2 H+ + Formate + 7,8-Dihydroneopterin 3'-triphosphate | cytosol | 3.5.4.16 | - | -
L-arogenate hydro-lyase (decarboxylating; L-phenylalanine-forming) | H+ + Pretyrosine => H2O + CO2 + L-Phenylalanine | cytosol | 4.2.1.51 | - | -
4-methyl-2-oxopentanoate:NAD+ oxidoreductase (CoA-mehtylpropanoylating) | NAD + CoA + 4MOP => CO2 + NADH + Isovaleryl-CoA | cytosol | 1.2.1.25 | - | -
b-ketoacyl synthetase (Iso-C17:0) | 17 H+ + 12 NADPH + 6 Malonyl-CoA + Isovaleryl-CoA => 5 H2O + 6 CO2 + 12 NADP + 7 CoA + fa11 | cytosol | - | - | -
FACOAL170(ISO) | ATP + CoA + fa11 => PPi + AMP + fa11coa | cytosol | 6.2.1.3 | - | -